KBase model GCF_000068585.1: Glycolysis / Gluconeogenesis
Organism: Chlamydia trachomatis L2/434/Bu
14 reactions and 12 genes.
The model file names no subsystems; reactions are grouped by the subsystem or pathway that their identifiers have in BiGG, VMH, KEGG or MetaCyc, so a group may be only a fragment of its pathway.

reaction | equation | compartment | EC | gene rule | PMID
rxn00148_c0: ATP:pyruvate 2-O-phosphotransferase | ATP + Pyruvate <-> ADP + Phosphoenolpyruvate + H+ | cytosol | 2.7.1.40 | CTL0586 | -
rxn00305_c0: GTP:oxaloacetate carboxy-lyase (adding GTP;phosphoenolpyruvate-forming) | Oxaloacetate + GTP <-> CO2 + GDP + Phosphoenolpyruvate | cytosol | 4.1.1.32 | CTL0079 | -
rxn00459_c0: 2-phospho-D-glycerate hydro-lyase (phosphoenolpyruvate-forming) | 2-Phospho-D-glycerate <-> H2O + Phosphoenolpyruvate | cytosol | 4.2.1.11 | CTL0850 | -
rxn00781_c0: D-Glyceraldehyde-3-phosphate:NAD+ oxidoreductase(phosphorylating) | NAD + Phosphate + Glyceraldehyde3-phosphate <-> NADH + H+ + 1,3-Bisphospho-D-glycerate | cytosol | 1.2.1.12, 1.2.1.59 | CTL0767 | -
rxn01100_c0: ATP:3-phospho-D-glycerate 1-phosphotransferase | ATP + 3-Phosphoglycerate <-> ADP + 1,3-Bisphospho-D-glycerate | cytosol | 2.7.2.3 | CTL0062 | -
rxn00747_c0: D-glyceraldehyde-3-phosphate aldose-ketose-isomerase | Glyceraldehyde3-phosphate <-> Glycerone-phosphate | cytosol | 5.3.1.1 | CTL0582 | -
rxn08615_c0: glycogen synthase (ADPGlc) | ADPglucose + glycogen(n-1) <-> ADP + Glycogen | cytosol | 2.4.1.21 | CTL0167 | -
rxn01871_c0: acetyl-CoA:enzyme N6-(dihydrolipoyl)lysine S-acetyltransferase | Acetyl-CoA + Dihydrolipoamide <-> CoA + S-Acetyldihydrolipoamide | cytosol | 2.3.1.12 | CTL0499 | -
rxn02342_c0: 2-(alpha-Hydroxyethyl)thiamine diphosphate:lipoamide | Lipoamide + 2-Hydroxyethyl-ThPP <-> TPP + S-Acetyldihydrolipoamide | cytosol | 1.2.4.1 | CTL0498 and CTL0497 | -
rxn00011_c0: pyruvate:thiamin diphosphate acetaldehydetransferase (decarboxylating) | Pyruvate + TPP + H+ -> CO2 + 2-Hydroxyethyl-ThPP | cytosol | 1.2.4.1, 2.2.1.6, 4.1.1.1 | CTL0498 and CTL0497 | -
rxn01106_c0: 2-Phospho-D-glycerate 2,3-phosphomutase | 2-Phospho-D-glycerate <-> 3-Phosphoglycerate | cytosol | 5.4.2.1, 5.4.2.11, 5.4.2.12 | CTL0091 | -
rxn01977_c0: alpha-D-Glucose 6-phosphate ketol-isomerase | D-glucose-6-phosphate <-> beta-D-Glucose 6-phosphate | cytosol | 5.1.3.15, 5.3.1.9 | CTL0633 | -
rxn02380_c0: beta-D-Glucose 6-phosphate ketol-isomerase | beta-D-Glucose 6-phosphate <-> D-fructose-6-phosphate | cytosol | 5.3.1.9 | CTL0633 | -
rxn00704_c0: alpha-D-Glucose 1-phosphate 1,6-phosphomutase | D-glucose-6-phosphate -> Glucose-1-phosphate | cytosol | 5.4.2.2, 5.4.2.5 | - | -